Amino Acid Metabolism in an organism or community that the file does not name
Subsystem of SRR9275420.asm1 (Gibbons-Lab/2021_microbiome_course_data), a genome-scale metabolic model of an organism or community that the file does not name. It holds 41 reactions and 23 genes.
The model file names no subsystems; reactions are grouped by the subsystem or pathway that their identifiers have in BiGG, VMH, KEGG or MetaCyc, so a group may be only a fragment of its pathway.

reaction | equation | compartment | EC | gene rule | PMID
2-Acetolactate methylmutase | (S)-2-Acetolactate => 2-Oxo-3-hydroxyisovalerate | cytosol | - | k141_8_90 | -
(R)-2,3-Dihydroxy-3-methylbutanoate:NADP+ oxidoreductase | (R)-2,3-Dihydroxy-3-methylbutanoate + NADP+ <=> 2-Oxo-3-hydroxyisovalerate + H+ + NADPH | cytosol | - | k141_8_90 | -
2 methylbutanal dehydrogenase acid forming | 2 methylbutyraldehyde + H2O + NAD+ <=> 2 methyl butanoic acid + 2 H+ + NADH | cytosol | - | - | -
O3-Acetyl-L-serine acetate-lyase (adding hydrogen sulfide) | O-Acetyl-L-serine + Reduced thioredoxin + Thiosulfate => Acetate + L-Cysteine + Sulfite + Oxidized thioredoxin + H+ | cytosol | - | k141_16_188 | -
Aspartate transaminase | 2-Oxoglutarate + L-Cysteine => L-Glutamate + Mercaptopyruvate | cytosol | - | k141_25_91 | -
Acetyldiaminopimelate transaminase | 2-Oxoglutarate + N6 Acetyl LL 2 6 diaminoheptanedioate + H+ <=> N Acetyl L 2 amino 6 oxopimelate + L-Glutamate | cytosol | - | - | -
Aminopeptidase | Ala L glu L + H2O <=> L-Alanine + L-Glutamate | cytosol | - | k141_21_181 | -
L-alanine dehydrogenase | L-Alanine + H2O + NAD+ => H+ + NADH + Ammonium + Pyruvate | cytosol | 1.4.1.1 | k141_32_134 | -
Aminopeptidase | Ala L asp L + H2O <=> L-Alanine + L-Aspartate | cytosol | - | k141_21_181 | -
Aminopeptidase | H2O + H+ + Met L ala L C8H16N2O3S <=> L-Alanine + L-Methionine | cytosol | - | k141_21_181 | -
Aminopeptidase | Gly asp L + H2O <=> L-Aspartate + Glycine | cytosol | - | k141_21_181 | -
Argininosuccinate synthase, reversible | L-Aspartate + ATP + L-Citrulline => AMP + N(omega)-(L-Arginino)succinate + Diphosphate + H+ | cytosol | - | k141_13_55 | -
Aminopeptidase | Gly asn L + H2O <=> L-Asparagine + Glycine | cytosol | - | k141_21_181 | -
Aminopeptidase | Gly glu L + H2O <=> L-Glutamate + Glycine | cytosol | - | k141_21_181 | -
Ornithine transacetylase | N2-Acetyl-L-ornithine + L-Glutamate <=> N-Acetyl-L-glutamate + Ornithine | cytosol | 2.3.1.35 | k141_13_50 | -
Ornithine carbamoyltransferase | Carbamoyl phosphate + Ornithine <=> L-Citrulline + H+ + Phosphate | cytosol | - | k141_13_53 | -
Aminopeptidase | Gly pro L C7H12N2O3 + H2O => Glycine + H+ + L-Proline | cytosol | - | k141_21_181 | -
Aminopeptidase | H2O + Proline-histidine-glutamine tripeptide => L-Glutamate + L-Histidine + L-Proline | cytosol | - | k141_21_181 | -
Aminopeptidase | H2O + Serine-glutamine-glycine tripeptide => L-Glutamate + Glycine + L-Serine | cytosol | - | k141_21_181 | -
Carbamoyl-phosphate synthase (glutamine-hydrolysing) | 2 ATP + L-Glutamine + H2O + Bicarbonate => 2 ADP + Carbamoyl phosphate + L-Glutamate + 2 H+ + Phosphate | cytosol | - | k141_16_140 and k141_16_141 | -
Chorismate synthase | 5-O-(1-Carboxyvinyl)-3-phosphoshikimate => Chorismate + Phosphate | cytosol | - | k141_32_113 | -
Cystathionine gamma-lyase | O-Acetyl-L-serine + L-Homocysteine => Acetate + L-Cystathionine + H+ | cytosol | - | k141_16_187 | -
3-dehydroquinate synthase | 2-Dehydro-3-deoxy-D-arabino-heptonate 7-phosphate => 3-Dehydroquinate + Phosphate | cytosol | - | k141_32_114 | -
Homoserine kinase | ATP + L-Homoserine => ADP + O-Phospho-L-homoserine + H+ | cytosol | - | k141_18_34 | -
3-isopropylmalate dehydrogenase | 3-Carboxy-2-hydroxy-4-methylpentanoate + NAD+ => (2S)-2-isopropyl-3-oxosuccinate + H+ + NADH | cytosol | - | k141_4_21 | -
(2S)-2-isopropyl-3-oxosuccinate decarboxylation (spontaneous) | (2S)-2-isopropyl-3-oxosuccinate + H+ => 4-Methyl-2-oxopentanoate + CO2 | cytosol | - | - | -
L-Histidinol NAD oxidoreductase | L-Histidinol + NAD+ => H+ + L-Histidinal + NADH | cytosol | - | k141_21_228 | -
L-Histidinal NAD oxidoreductase | H2O + L-Histidinal + NAD+ => 2 H+ + L-Histidine + NADH | cytosol | - | k141_21_228 | -
5-methyltetrahydropteroyltriglutamate methyltransferase | S-Adenosyl-L-homocysteine + H+ + 5 Methyltetrahydropteroyltri L glutamate C25H36N8O12 <=> S-Adenosyl-L-methionine + Tetrahydropteroyltri L glutamate C24H34N8O12 | cytosol | - | k141_32_168 | -
Pyridoxal-5-phosphate synthase | Glyceraldehyde 3-phosphate + L-Glutamine + Alpha-D-Ribose 5-phosphate => L-Glutamate + 3 H2O + H+ + Phosphate + Pyridoxal 5'-phosphate | cytosol | - | k141_18_25 and k141_18_26 | -
Pyridoxal-5-phosphate synthase | Glyceraldehyde 3-phosphate + L-Glutamine + D-Ribulose 5-phosphate => L-Glutamate + 3 H2O + H+ + Phosphate + Pyridoxal 5'-phosphate | cytosol | - | k141_18_25 and k141_18_26 | -
Phosphoribosyl-ATP pyrophosphatase | H2O + 1-(5-Phosphoribosyl)-ATP => Diphosphate + 1-(5-Phosphoribosyl)-AMP + H+ | cytosol | - | k141_32_201 | -
2 oxobutanoyl coa phosphotransacetylation | 2-Methylbutanoyl-CoA + Phosphate => 2 methylbutanoyl p + CoA | cytosol | - | k141_32_96 | -
2 methylbutanoyl p acyl kinase | 2 methylbutanoyl p + ADP => 2 methyl butanoic acid + ATP | cytosol | - | k141_32_97 | -
Isovaleryl coa phosphotransacetylation | Isovaleryl-CoA + Phosphate => CoA + Isovaleryl phosphate | cytosol | - | k141_32_96 | -
Isovaleryl p acyl kinase | ADP + Isovaleryl phosphate => 3 methylbutanoic acid + ATP | cytosol | - | k141_32_97 | -
Isobutyryl phosphotransacetylase | Isobutyryl-CoA + Phosphate => CoA + Isobutyryl phosphate | cytosol | - | k141_32_96 | -
Isobutyryl p acyl kinase | ADP + Isobutyryl phosphate => 2 methylpropanoic acid + ATP | cytosol | - | k141_32_97 | -
2 methylpropanoic acid transport H symport | 2 methylpropanoic acid [cytosol] + H+ [cytosol] <=> 2 methylpropanoic acid [extracellular space] + H+ [extracellular space] | several | - | - | -
Phospho-threonine phosphatase | H2O + L-Threonine O-3-phosphate <=> Phosphate + L-Threonine | cytosol | - | k141_8_52 | -
Phenylpyruvate oxidation chemical | O2 + Phenylpyruvate => Benzaldehyde + H+ + Oxalate | cytosol | - | - | -

Genes: k141_8_90, k141_32_97, k141_16_188, k141_32_134, k141_21_181, k141_13_55, k141_25_91, k141_16_140, k141_16_141, k141_32_113, k141_16_187, k141_32_114, k141_18_34, k141_4_21, k141_21_228, k141_32_168, k141_13_53, k141_13_50, k141_18_25, k141_18_26, k141_32_201, k141_32_96, k141_8_52